Pathway: Biosynthesis of secondary metabolites - Aeromonas sp. 2692-1 (part 2 of 3)
KEGG pathway aej01110
Organism: Aeromonas sp. 2692-1 (Prokaryotes > Bacteria > other Gammaproteobacteria > Aeromonas)
The steps and any description are KEGG's general ones. This genome's genes are matched to them by orthology.

C5 isoprenoid biosynthesis, non-mevalonate pathway (module M00096, partly present)
1. D-Glyceraldehyde 3-phosphate + Pyruvate <=> 1-Deoxy-D-xylulose 5-phosphate. Pyruvate + D-Glyceraldehyde 3-phosphate <=> 1-Deoxy-D-xylulose 5-phosphate + CO2 (R05636, EC 2.2.1.7). Catalysed by 1-deoxy-D-xylulose-5-phosphate synthase: E5E97_22550.
2. 1-Deoxy-D-xylulose 5-phosphate <=> 2-C-Methyl-D-erythritol 4-phosphate. 2-C-Methyl-D-erythritol 4-phosphate + NADP+ <=> 1-Deoxy-D-xylulose 5-phosphate + NADPH + H+ (R05688, EC 1.1.1.267). Catalysed by 1-deoxy-D-xylulose-5-phosphate reductoisomerase: ispC (E5E97_10530).
3. 2-C-Methyl-D-erythritol 4-phosphate <=> 4-(Cytidine 5'-diphospho)-2-C-methyl-D-erythritol. 2-C-Methyl-D-erythritol 4-phosphate + CTP <=> 4-(Cytidine 5'-diphospho)-2-C-methyl-D-erythritol + Diphosphate (R05633, EC 2.7.7.60). Catalysed by 2-C-methyl-D-erythritol 4-phosphate cytidylyltransferase: ispD (E5E97_08685).
4. 4-(Cytidine 5'-diphospho)-2-C-methyl-D-erythritol <=> 2-Phospho-4-(cytidine 5'-diphospho)-2-C-methyl-D-erythritol. 4-(Cytidine 5'-diphospho)-2-C-methyl-D-erythritol + ATP <=> 2-Phospho-4-(cytidine 5'-diphospho)-2-C-methyl-D-erythritol + ADP (R05634, EC 2.7.1.148). Catalysed by 4-diphosphocytidyl-2-C-methyl-D-erythritol kinase: ispE (E5E97_21400).
5. 2-Phospho-4-(cytidine 5'-diphospho)-2-C-methyl-D-erythritol <=> 2-C-Methyl-D-erythritol 2,4-cyclodiphosphate. 2-Phospho-4-(cytidine 5'-diphospho)-2-C-methyl-D-erythritol <=> 2-C-Methyl-D-erythritol 2,4-cyclodiphosphate + CMP (R05637, EC 4.6.1.12). Catalysed by 2-C-methyl-D-erythritol 2,4-cyclodiphosphate synthase: ispF (E5E97_08690).
6. 2-C-Methyl-D-erythritol 2,4-cyclodiphosphate <=> 1-Hydroxy-2-methyl-2-butenyl 4-diphosphate. 2-C-Methyl-D-erythritol 2,4-cyclodiphosphate + 2 Reduced ferredoxin <=> 1-Hydroxy-2-methyl-2-butenyl 4-diphosphate + H2O + 2 Oxidized ferredoxin (R08689, EC 1.17.7.1). Catalysed by (E)-4-hydroxy-3-methylbut-2-enyl-diphosphate synthase: ispG (E5E97_14015). Alternatively: 1-Hydroxy-2-methyl-2-butenyl 4-diphosphate + H2O + Oxidized flavodoxin <=> 2-C-Methyl-D-erythritol 2,4-cyclodiphosphate + Reduced flavodoxin (R10859, EC 1.17.7.3). Catalysed by (E)-4-hydroxy-3-methylbut-2-enyl-diphosphate synthase: ispG.
7. 1-Hydroxy-2-methyl-2-butenyl 4-diphosphate <=> Isopentenyl diphosphate. 1-Hydroxy-2-methyl-2-butenyl 4-diphosphate + 2 Reduced ferredoxin + 2 H+ <=> Isopentenyl diphosphate + 2 Oxidized ferredoxin + H2O (R05884, EC 1.17.7.4). Catalysed by 4-hydroxy-3-methylbut-2-en-1-yl diphosphate reductase: ispH (E5E97_07960).
8. Isopentenyl diphosphate <=> Dimethylallyl diphosphate. Reaction R01123. No gene is listed for this step.

Lysine biosynthesis, DAP aminotransferase pathway, aspartate => lysine (module M00527, partly present)
1. L-Aspartate <=> 4-Phospho-L-aspartate. Reaction R00480 (E5E97_01300, lysC, thrA, E5E97_07220), as in step 1 of module M00018.
2. 4-Phospho-L-aspartate <=> L-Aspartate 4-semialdehyde. Reaction R02291 (asd, E5E97_18730), as in step 2 of module M00018.
3. L-Aspartate 4-semialdehyde <=> (2S,4S)-4-Hydroxy-2,3,4,5-tetrahydrodipicolinate. L-Aspartate 4-semialdehyde + Pyruvate <=> (2S,4S)-4-Hydroxy-2,3,4,5-tetrahydrodipicolinate + H2O (R10147, EC 4.3.3.7). Catalysed by 4-hydroxy-tetrahydrodipicolinate synthase: E5E97_01740, dapA (E5E97_09050).
4. (2S,4S)-4-Hydroxy-2,3,4,5-tetrahydrodipicolinate <=> 2,3,4,5-Tetrahydrodipicolinate. 2,3,4,5-Tetrahydrodipicolinate + NAD+ + H2O <=> (2S,4S)-4-Hydroxy-2,3,4,5-tetrahydrodipicolinate + NADH + H+ (R04198, EC 1.17.1.8). Catalysed by 4-hydroxy-tetrahydrodipicolinate reductase: dapB (E5E97_18970). Alternatively: 2,3,4,5-Tetrahydrodipicolinate + NADP+ + H2O <=> (2S,4S)-4-Hydroxy-2,3,4,5-tetrahydrodipicolinate + NADPH + H+ (R04199, EC 1.17.1.8). Catalysed by 4-hydroxy-tetrahydrodipicolinate reductase: dapB.
5. 2,3,4,5-Tetrahydrodipicolinate <=> LL-2,6-Diaminoheptanedioate. Reaction R07613. No gene is listed for this step.
6. LL-2,6-Diaminoheptanedioate <=> meso-2,6-Diaminoheptanedioate (R02735, EC 5.1.1.7). Catalysed by diaminopimelate epimerase: dapF (E5E97_06645).
7. meso-2,6-Diaminoheptanedioate <=> L-Lysine. meso-2,6-Diaminoheptanedioate <=> L-Lysine + CO2 (R00451, EC 4.1.1.20). Catalysed by diaminopimelate decarboxylase: lysA (E5E97_06640).

Pantothenate biosynthesis, valine/L-aspartate => pantothenate (module M00119, partly present)
1. L-Valine <=> 3-Methyl-2-oxobutanoic acid. Reaction R01214 (E5E97_03730), as in step 5 of module M00019.
2. 3-Methyl-2-oxobutanoic acid <=> 2-Dehydropantoate. 5,10-Methylenetetrahydrofolate + 3-Methyl-2-oxobutanoic acid + H2O <=> Tetrahydrofolate + 2-Dehydropantoate (R01226, EC 2.1.2.11). Catalysed by 3-methyl-2-oxobutanoate hydroxymethyltransferase: panB (E5E97_00105).
3. 2-Dehydropantoate <=> (R)-Pantoate. (R)-Pantoate + NADP+ <=> 2-Dehydropantoate + NADPH + H+ (R02472, EC 1.1.1.169). Catalysed by 2-dehydropantoate 2-reductase: E5E97_10265.
4. New starting compound: L-Aspartate <=> beta-Alanine. L-Aspartate <=> beta-Alanine + CO2 (R00489, EC 4.1.1.15). Catalysed by glutamate decarboxylase: E5E97_23475.
5. (R)-Pantoate + beta-Alanine <=> Pantothenate. ATP + (R)-Pantoate + beta-Alanine <=> AMP + Diphosphate + Pantothenate (R02473, EC 6.3.2.1). Catalysed by pantoate--beta-alanine ligase: panC (E5E97_00110).

Ornithine-ammonia cycle (module M00978, partly present)
1. Ammonia <=> L-Glutamine. ATP + L-Glutamate + Ammonia <=> ADP + Orthophosphate + L-Glutamine (R00253, EC 6.3.1.2). Catalysed by glutamine synthetase: E5E97_03470, E5E97_05605.
2. L-Glutamine <=> Carbamoyl phosphate. 2 ATP + L-Glutamine + HCO3- + H2O <=> 2 ADP + Orthophosphate + L-Glutamate + Carbamoyl phosphate (R00575, EC 6.3.5.5). Catalysed by carbamoyl-phosphate synthase large subunit: carB (E5E97_18960); carbamoyl-phosphate synthase small subunit: carA (E5E97_18965).
3. Carbamoyl phosphate <=> L-Citrulline. Carbamoyl phosphate + L-Ornithine <=> Orthophosphate + L-Citrulline (R01398, EC 2.1.3.3). Catalysed by ornithine carbamoyltransferase: argF (E5E97_03225), E5E97_07250.
4. L-Citrulline <=> N-(L-Arginino)succinate. ATP + L-Citrulline + L-Aspartate <=> AMP + Diphosphate + N-(L-Arginino)succinate (R01954, EC 6.3.4.5). Catalysed by argininosuccinate synthase: E5E97_07255.
5. N-(L-Arginino)succinate <=> L-Arginine. N-(L-Arginino)succinate <=> Fumarate + L-Arginine (R01086, EC 4.3.2.1). Catalysed by argininosuccinate lyase: argH (E5E97_07260).
6. L-Arginine <=> CO2 + Ammonia. Reaction R13308. No gene is listed for this step.

Trehalose biosynthesis, D-glucose-1P => trehalose (module M00565, partly present)
1. D-Glucose 1-phosphate <=> ADP-glucose. ATP + D-Glucose 1-phosphate <=> Diphosphate + ADP-glucose (R00948, EC 2.7.7.27). Catalysed by glucose-1-phosphate adenylyltransferase: glgC (E5E97_01750), glgC (E5E97_17680), glgC (E5E97_19035).
2. ADP-glucose <=> Amylose. ADP-glucose + Amylose <=> ADP + Amylose (R02421, EC 2.4.1.21). Catalysed by starch synthase: glgA (E5E97_01755).
3. Amylose <=> Starch (R02110, EC 2.4.1.18). Catalysed by 1,4-alpha-glucan branching enzyme: glgB (E5E97_00510).
4. Starch <=> Maltodextrin. Starch + n H2O <=> (n+1) Maltodextrin (R11261, EC 3.2.1.68). Catalysed by isoamylase: glgX (E5E97_00505), glgX (E5E97_15470).
5. Maltodextrin <=> 1-alpha-D-[(1->4)-alpha-D-Glucosyl](n-1)-alpha-D-glucopyranoside. Reaction R01824. No gene is listed for this step.
6. 1-alpha-D-[(1->4)-alpha-D-Glucosyl](n-1)-alpha-D-glucopyranoside <=> alpha,alpha-Trehalose. Reaction R11256. No gene is listed for this step.

dTDP-L-Rha biosynthesis, Glc-1P => dTDP-L-Rha (module M00793, partly present)
1. D-Glucose 1-phosphate <=> dTDP-glucose. dTTP + D-Glucose 1-phosphate <=> Diphosphate + dTDP-glucose (R02328, EC 2.7.7.24). Catalysed by glucose-1-phosphate thymidylyltransferase: rfbA (E5E97_19815).
2. dTDP-glucose <=> dTDP-4-oxo-6-deoxy-D-glucose. Reaction R06513. No gene is listed for this step.
3. dTDP-4-oxo-6-deoxy-D-glucose <=> dTDP-4-dehydro-beta-L-rhamnose (R06514, EC 5.1.3.13). Catalysed by dTDP-4-dehydrorhamnose 3,5-epimerase: rfbC (E5E97_19810).
4. dTDP-4-dehydro-beta-L-rhamnose <=> dTDP-L-rhamnose. dTDP-L-rhamnose + NADP+ <=> dTDP-4-dehydro-beta-L-rhamnose + NADPH + H+ (R02777, EC 1.1.1.133). Catalysed by dTDP-4-dehydrorhamnose reductase: rfbD (E5E97_19745).

C10-C20 isoprenoid biosynthesis, bacteria (module M00364, partly present)
1. Dimethylallyl diphosphate + Isopentenyl diphosphate <=> Geranyl diphosphate. Dimethylallyl diphosphate + Isopentenyl diphosphate <=> Diphosphate + Geranyl diphosphate (R01658, EC 2.5.1.1). Catalysed by farnesyl diphosphate synthase: ispA (E5E97_22545).
2. Geranyl diphosphate + Isopentenyl diphosphate <=> trans,trans-Farnesyl diphosphate. Geranyl diphosphate + Isopentenyl diphosphate <=> Diphosphate + trans,trans-Farnesyl diphosphate (R02003, EC 2.5.1.10). Catalysed by farnesyl diphosphate synthase: ispA.
3. trans,trans-Farnesyl diphosphate + Isopentenyl diphosphate <=> Geranylgeranyl diphosphate. Reaction R02061. No gene is listed for this step.

Further reactions
  3-Oxo-OPC8-CoA <=> OPC6-CoA. OPC6-CoA + Acetyl-CoA <=> CoA + 3-Oxo-OPC8-CoA (R07891, EC 2.3.1.16). Catalysed by acetyl-CoA acyltransferase: fadA (E5E97_04880), fadI (E5E97_16880).
  3-Oxo-OPC6-CoA <=> OPC4-CoA. OPC4-CoA + Acetyl-CoA <=> CoA + 3-Oxo-OPC6-CoA (R07895, EC 2.3.1.16). Catalysed by acetyl-CoA acyltransferase: fadA, fadI.
  3-Oxo-OPC4-CoA <=> (+)-7-Isojasmonic acid CoA. (+)-7-Isojasmonic acid CoA + Acetyl-CoA <=> CoA + 3-Oxo-OPC4-CoA (R07899, EC 2.3.1.16). Catalysed by acetyl-CoA acyltransferase: fadA, fadI.
  Acetyl-CoA <=> Acetoacetyl-CoA. 2 Acetyl-CoA <=> CoA + Acetoacetyl-CoA (R00238, EC 2.3.1.16, 2.3.1.9). Catalysed by acetyl-CoA C-acetyltransferase: E5E97_16940; acetyl-CoA acyltransferase: fadA, fadI.
  trans-Anhydromevalonate 5-phosphate <=> Isopentenyl phosphate. trans-Anhydromevalonate 5-phosphate <=> Isopentenyl phosphate + CO2 (R12895, EC 4.1.1.126). Catalysed by flavin prenyltransferase: E5E97_00160.
  2-Phosphoglycolate <=> Glycolate. 2-Phosphoglycolate + H2O <=> Glycolate + Orthophosphate (R01334, EC 3.1.3.18). Catalysed by phosphoglycolate phosphatase: E5E97_16435, E5E97_21860.
  Hydrogen peroxide <=> Oxygen. 2 Hydrogen peroxide <=> Oxygen + 2 H2O (R00009, EC 1.11.1.6). Catalysed by catalase: E5E97_02730.
  Glyoxylate + L-Glutamate <=> 2-Oxoglutarate + Glycine. Glycine + 2-Oxoglutarate <=> Glyoxylate + L-Glutamate (R00372, EC 2.6.1.-). Catalysed by 2-aminoadipate transaminase: E5E97_23380.
  Glycine <=> L-Serine. 5,10-Methylenetetrahydrofolate + Glycine + H2O <=> Tetrahydrofolate + L-Serine (R00945, EC 2.1.2.1). Catalysed by glycine hydroxymethyltransferase: E5E97_22625.
  Hydroxypyruvate <=> D-Glycerate. D-Glycerate + NAD+ <=> Hydroxypyruvate + NADH + H+ (R01388, EC 1.1.1.29). Catalysed by glycerate dehydrogenase: E5E97_22095.
  Glycine <=> Ammonia. Glycine + Tetrahydrofolate + NAD+ <=> 5,10-Methylenetetrahydrofolate + Ammonia + CO2 + NADH + H+ (R01221, EC 1.4.1.27). Catalysed by glycine cleavage system P protein (glycine dehydrogenase): gcvP (E5E97_13820); dihydrolipoyl dehydrogenase: lpdA (E5E97_02045); glycine cleavage system T protein (aminomethyltransferase): gcvT (E5E97_13810); glycine cleavage system H protein: gcvH (E5E97_13815).
  D-Fructose 6-phosphate <=> D-Mannose 6-phosphate. D-Mannose 6-phosphate <=> D-Fructose 6-phosphate (R00772, EC 5.3.1.8). Catalysed by mannose-6-phosphate isomerase: manA (E5E97_12115).
  D-Mannose 6-phosphate <=> D-Mannose 1-phosphate (R01818, EC 5.4.2.8). Catalysed by phosphomannomutase: E5E97_19755.
  D-Mannose 1-phosphate <=> GDP-mannose. GTP + D-Mannose 1-phosphate <=> Diphosphate + GDP-mannose (R00885, EC 2.7.7.13). Catalysed by mannose-1-phosphate guanylyltransferase: E5E97_19760.
  Anthraniloyl-CoA <=> 2-Methylquinolin-4-ol. Anthraniloyl-CoA + 2 Malonyl-CoA <=> 2-Methylquinolin-4-ol + 3 CO2 + 3 CoA (R12049, EC 2.3.1.-). Catalysed by acyl carrier protein: acpP (E5E97_16380), E5E97_22930, E5E97_22935.
  Indoleglycerol phosphate <=> Indole. Indoleglycerol phosphate <=> Indole + D-Glyceraldehyde 3-phosphate (R02340, EC 4.2.1.20). Catalysed by tryptophan synthase alpha chain: trpA; tryptophan synthase beta chain: trpB.
  L-Methionine <=> S-Adenosyl-L-methionine. Orthophosphate + Diphosphate + S-Adenosyl-L-methionine <=> ATP + L-Methionine + H2O (R00177, EC 2.5.1.6). Catalysed by S-adenosylmethionine synthetase: E5E97_21245.
  Prephenate <=> L-Arogenate. Oxaloacetate + L-Arogenate <=> L-Aspartate + Prephenate (R01731, EC 2.6.1.57). Catalysed by aromatic-amino-acid transaminase: E5E97_07405.
  L-Arogenate <=> L-Phenylalanine. L-Arogenate <=> L-Phenylalanine + H2O + CO2 (R00691, EC 4.2.1.51). Catalysed by chorismate mutase / prephenate dehydratase: pheA.
  L-Lysine <=> Cadaverine. L-Lysine <=> Cadaverine + CO2 (R00462, EC 4.1.1.18). Catalysed by lysine decarboxylase: E5E97_10595.
  L-Glutamate + L-Cysteine => gamma-L-Glutamyl-L-cysteine. ATP + L-Glutamate + L-Cysteine <=> ADP + Orthophosphate + gamma-L-Glutamyl-L-cysteine (R00894, EC 6.3.2.2). Catalysed by glutamate---cysteine ligase: E5E97_08135.
  trans,trans-Farnesyl diphosphate <=> di-trans,poly-cis-Undecaprenyl diphosphate. trans,trans-Farnesyl diphosphate + 8 Isopentenyl diphosphate <=> di-trans,poly-cis-Undecaprenyl diphosphate + 8 Diphosphate (R06447, EC 2.5.1.31). Catalysed by undecaprenyl diphosphate synthase: uppS (E5E97_10520).
  trans,trans-Farnesyl diphosphate <=> all-trans-Octaprenyl diphosphate. trans,trans-Farnesyl diphosphate + 5 Isopentenyl diphosphate <=> all-trans-Octaprenyl diphosphate + 5 Diphosphate (R09248, EC 2.5.1.90). Catalysed by octaprenyl-diphosphate synthase: ispB (E5E97_09215).
  Acyl-carrier protein + Malonyl-CoA <=> Malonyl-[acyl-carrier protein]. Malonyl-CoA + Acyl-carrier protein <=> CoA + Malonyl-[acyl-carrier protein] (R01626, EC 2.3.1.39). Catalysed by [acyl-carrier-protein] S-malonyltransferase: fabD (E5E97_16390).
  Acetyl-CoA <=> Malonyl-CoA. ATP + Acetyl-CoA + HCO3- <=> ADP + Orthophosphate + Malonyl-CoA (R00742, EC 6.4.1.2). Catalysed by acetyl-CoA carboxylase, biotin carboxylase subunit: accC (E5E97_22680); acetyl-CoA carboxylase carboxyl transferase subunit alpha: accA (E5E97_10580); acetyl-CoA carboxylase carboxyl transferase subunit beta: E5E97_18715; acetyl-CoA carboxylase biotin carboxyl carrier protein: E5E97_22675.
  Acetate <=> Acetyl-CoA. ATP + Acetate + CoA <=> AMP + Diphosphate + Acetyl-CoA (R00235, EC 6.2.1.1). Catalysed by acetyl-CoA synthetase: acs (E5E97_22665).
  Propanoyl-CoA + Acetyl-CoA <=> 2-Methylacetoacetyl-CoA. Propanoyl-CoA + Acetyl-CoA <=> CoA + 2-Methylacetoacetyl-CoA (R00927, EC 2.3.1.16). Catalysed by acetyl-CoA acyltransferase: fadA, fadI.
  cis-beta-D-Glucosyl-2-hydroxycinnamate <=> cis-2-Hydroxycinnamate. cis-beta-D-Glucosyl-2-hydroxycinnamate + H2O <=> cis-2-Hydroxycinnamate + D-Glucose (R04998, EC 3.2.1.21). Catalysed by beta-glucosidase: E5E97_18775.
  Acetaldehyde <=> Acetate. Acetaldehyde + NADP+ + H2O <=> Acetate + NADPH + H+ (R00711, EC 1.2.1.-). Catalysed by aldehyde dehydrogenase: E5E97_10865.
  Malonyl-CoA <=> Dodecanoyl-[acyl-carrier protein]. Malonyl-CoA + Acetyl-CoA <=> Dodecanoyl-[acyl-carrier protein] (R11671). Catalysed by 3-oxoacyl-[acyl-carrier protein] reductase: E5E97_03590, fabG (E5E97_16385), E5E97_17235, fabG (E5E97_22870); [acyl-carrier-protein] S-malonyltransferase: fabD.
  L-Aspartate <=> Oxaloacetate. L-Aspartate + 2-Oxoglutarate <=> Oxaloacetate + L-Glutamate (R00355, EC 2.6.1.1). Catalysed by aspartate aminotransferase: E5E97_19280.
  Oxaloacetate <=> Phosphoenolpyruvate. ATP + Oxaloacetate <=> ADP + Phosphoenolpyruvate + CO2 (R00341, EC 4.1.1.49). Catalysed by phosphoenolpyruvate carboxykinase (ATP): pckA (E5E97_07085).
  Phosphoenolpyruvate + Glycerone <=> Pyruvate + Glycerone phosphate (R01012, EC 2.7.1.121). Catalysed by phosphoenolpyruvate---glycerone phosphotransferase subunit DhaK: dhaK (E5E97_02800).
  Pyruvate <=> Phosphoenolpyruvate. ATP + Pyruvate + H2O <=> AMP + Phosphoenolpyruvate + Orthophosphate (R00199, EC 2.7.9.2). Catalysed by pyruvate, water dikinase: ppsA (E5E97_18785).
  Pyruvate <=> Phosphoenolpyruvate. ATP + Pyruvate <=> ADP + Phosphoenolpyruvate (R00200, EC 2.7.1.40). Catalysed by pyruvate kinase: pyk (E5E97_04185), pyk (E5E97_11400), pykF (E5E97_20875).
  Pyruvate <=> Acetyl-CoA. Pyruvate + CoA + NAD+ <=> Acetyl-CoA + CO2 + NADH + H+ (R00209, EC 1.2.1.104). Catalysed by pyruvate dehydrogenase E1 component: aceE (E5E97_02055); dihydrolipoyl dehydrogenase: lpdA; pyruvate dehydrogenase E2 component (dihydrolipoyllysine-residue acetyltransferase): aceF (E5E97_02050).
  Pyruvate <=> Acetyl-CoA. 2 Reduced ferredoxin + Acetyl-CoA + CO2 + 2 H+ <=> 2 Oxidized ferredoxin + Pyruvate + CoA (R01196, EC 1.2.7.1). Catalysed by pyruvate-ferredoxin/flavodoxin oxidoreductase: nifJ (E5E97_12575), nifJ (E5E97_21510).
  4-Coumarate <=> 4-Hydroxystyrene. 4-Coumarate <=> 4-Hydroxystyrene + CO2 (R02952, EC 4.1.1.102). Catalysed by flavin prenyltransferase: E5E97_00160.
  L-Tyrosine <=> 3-(4-Hydroxyphenyl)pyruvate. L-Tyrosine + 2-Oxoglutarate <=> 3-(4-Hydroxyphenyl)pyruvate + L-Glutamate (R00734, EC 2.6.1.1, 2.6.1.57, 2.6.1.9). Catalysed by aspartate aminotransferase: E5E97_19280; histidinol-phosphate aminotransferase: hisC; aromatic-amino-acid transaminase: E5E97_07405.
  Dimethylallyl diphosphate <=> tRNA containing 6-isopentenyladenosine. Dimethylallyl diphosphate + tRNA adenine <=> Diphosphate + tRNA containing 6-isopentenyladenosine (R01122, EC 2.5.1.75). Catalysed by tRNA dimethylallyltransferase: miaA (E5E97_09185).
  Dimethylallyl diphosphate <=> 1-Hydroxy-2-methyl-2-butenyl 4-diphosphate. Dimethylallyl diphosphate + 2 Oxidized ferredoxin + H2O <=> 1-Hydroxy-2-methyl-2-butenyl 4-diphosphate + 2 Reduced ferredoxin + 2 H+ (R08210, EC 1.17.7.4). Catalysed by 4-hydroxy-3-methylbut-2-en-1-yl diphosphate reductase: ispH.
  Isochorismate <=> (2S,3S)-2,3-Dihydro-2,3-dihydroxybenzoate. Isochorismate + H2O <=> (2S,3S)-2,3-Dihydro-2,3-dihydroxybenzoate + Pyruvate (R03037, EC 3.3.2.1). Catalysed by bifunctional isochorismate lyase / aryl carrier protein: E5E97_17655.
  (2S,3S)-2,3-Dihydro-2,3-dihydroxybenzoate <=> 2,3-Dihydroxybenzoate. (2S,3S)-2,3-Dihydro-2,3-dihydroxybenzoate + NAD+ <=> 2,3-Dihydroxybenzoate + NADH + H+ (R01505, EC 1.3.1.28). Catalysed by 2,3-dihydro-2,3-dihydroxybenzoate dehydrogenase: dhbA (E5E97_17645).
  2,3-Dihydroxybenzoate <=> Enterochelin. 6 ATP + 3 2,3-Dihydroxybenzoate + 3 L-Serine <=> Enterochelin + 6 AMP + 6 Diphosphate (R07644, EC 6.3.2.14). Catalysed by bifunctional isochorismate lyase / aryl carrier protein: E5E97_17655; enterobactin synthetase component D / holo-[acyl-carrier protein] synthase: E5E97_17625; 2,3-dihydroxybenzoate---[aryl-carrier protein] ligase: entE (E5E97_17660).
  (S)-2-Acetolactate <=> (R)-Acetoin. (S)-2-Acetolactate <=> (R)-Acetoin + CO2 (R02948, EC 4.1.1.5). Catalysed by acetolactate decarboxylase: budA (E5E97_10250).
  Diacetyl <=> (S)-Acetoin. Diacetyl + NADH + H+ <=> (S)-Acetoin + NAD+ (R09078, EC 1.1.1.304). Catalysed by meso-butanediol dehydrogenase / (S,S)-butanediol dehydrogenase / diacetyl reductase: E5E97_02765.
  L-Valine <=> 3-Methyl-2-oxobutanoic acid. L-Valine + Pyruvate <=> 3-Methyl-2-oxobutanoic acid + L-Alanine (R01215, EC 2.6.1.66). Catalysed by valine--pyruvate aminotransferase: E5E97_04285; alanine-synthesizing transaminase: E5E97_18455.
  2-Oxoglutarate <=> Succinyl-CoA. 2-Oxoglutarate + CoA + NAD+ <=> Succinyl-CoA + CO2 + NADH + H+ (R08549, EC 1.2.1.105). Catalysed by 2-oxoglutarate dehydrogenase E1 component: sucA (E5E97_14870); dihydrolipoyl dehydrogenase: lpdA; 2-oxoglutarate dehydrogenase E2 component (dihydrolipoamide succinyltransferase): odhB (E5E97_14875).
  L-Glutamate <=> 2-Oxoglutarate. 2 L-Glutamate + NADP+ <=> L-Glutamine + 2-Oxoglutarate + NADPH + H+ (R00114, EC 1.4.1.13). Catalysed by glutamate synthase (NADPH) large chain: gltB (E5E97_18855); glutamate synthase (NADPH) small chain: E5E97_18860.
  L-Glutamate <=> L-Glutamyl 5-phosphate. ATP + L-Glutamate <=> ADP + L-Glutamyl 5-phosphate (R00239, EC 2.7.2.11). Catalysed by glutamate 5-kinase: proB (E5E97_23060).
  N-Acetyl-L-glutamate <=> N-Acetyl-L-glutamate 5-phosphate. ATP + N-Acetyl-L-glutamate <=> ADP + N-Acetyl-L-glutamate 5-phosphate (R02649, EC 2.7.2.8). Catalysed by acetylglutamate kinase: argB (E5E97_07245).
  Uroporphyrinogen I <=> Coproporphyrinogen I. Uroporphyrinogen I <=> Coproporphyrinogen I + 4 CO2 (R04972, EC 4.1.1.37). Catalysed by uroporphyrinogen decarboxylase: hemE.
  Heme <=> Heme O. Heme + H2O + trans,trans-Farnesyl diphosphate <=> Heme O + Diphosphate (R07411, EC 2.5.1.141). Catalysed by heme o synthase: cyoE (E5E97_20280).
  Heme <=> Biliverdin-IX-delta. Heme + 3 Reduced acceptor + 3 Oxygen <=> Biliverdin-IX-delta + CO + Fe2+ + 3 Acceptor + 3 H2O (R11816, EC 1.14.99.58). Catalysed by heme oxygenase (biliverdin-IX-beta and delta-forming): hutZ (E5E97_09415).
  3-Phospho-D-glycerate <=> 3-Phospho-D-glyceroyl phosphate. ATP + 3-Phospho-D-glycerate <=> ADP + 3-Phospho-D-glyceroyl phosphate (R01512, EC 2.7.2.3). Catalysed by phosphoglycerate kinase: pgk (E5E97_08475).
  3-Phospho-D-glycerate <=> 3-Phosphonooxypyruvate. 3-Phospho-D-glycerate + NAD+ <=> 3-Phosphonooxypyruvate + NADH + H+ (R01513, EC 1.1.1.95). Catalysed by D-3-phosphoglycerate dehydrogenase / 2-oxoglutarate reductase: serA (E5E97_18990), E5E97_22715.
  L-Serine <=> Pyruvate. L-Serine <=> Pyruvate + Ammonia (R00220, EC 4.3.1.17, 4.3.1.19). Catalysed by L-serine dehydratase: E5E97_16960, E5E97_16970; threonine dehydratase: ilvA (E5E97_03720).
  L-Serine <=> O-Phospho-L-serine. O-Phospho-L-serine + H2O <=> L-Serine + Orthophosphate (R00582, EC 3.1.3.3). Catalysed by phosphoserine phosphatase: serB (E5E97_00855).
  O-Phospho-L-serine <=> 3-Phosphonooxypyruvate. O-Phospho-L-serine + 2-Oxoglutarate <=> 3-Phosphonooxypyruvate + L-Glutamate (R04173, EC 2.6.1.52). Catalysed by phosphoserine aminotransferase: serC (E5E97_17560).
  L-Cystathionine <=> L-Homocysteine. L-Cystathionine + H2O <=> L-Homocysteine + Ammonia + Pyruvate (R01286, EC 4.4.1.13). Catalysed by cysteine-S-conjugate beta-lyase: E5E97_12085, E5E97_21170.
  L-Homocysteine <=> L-Methionine. 5-Methyltetrahydrofolate + L-Homocysteine <=> Tetrahydrofolate + L-Methionine (R00946, EC 2.1.1.13). Catalysed by 5-methyltetrahydrofolate--homocysteine methyltransferase: metH (E5E97_06425).
  2-(2'-Methylthio)ethylmalic acid <=> 3-(2'-Methylthio)ethylmalic acid (R08620, EC 4.2.1.170). Catalysed by 3-isopropylmalate/(R)-2-methylmalate dehydratase large subunit: leuC.
  2-Oxo-5-methylthiopentanoic acid <=> Homomethionine. 2-Oxo-5-methylthiopentanoic acid + L-Amino acid <=> Homomethionine + 2-Oxo acid (R08622, EC 2.6.1.-). Catalysed by branched-chain amino acid aminotransferase: E5E97_03730.
  L-Homocysteine <=> L-Methionine. 5-Methyltetrahydropteroyltri-L-glutamate + L-Homocysteine <=> Tetrahydropteroyltri-L-glutamate + L-Methionine (R04405, EC 2.1.1.14). Catalysed by 5-methyltetrahydropteroyltriglutamate--homocysteine methyltransferase: metE (E5E97_15020).
  D-Glycerate <=> 2-Phospho-D-glycerate. D-Glycerate + ATP <=> 2-Phospho-D-glycerate + ADP (R08572, EC 2.7.1.165). Catalysed by glycerate 2-kinase: E5E97_07500.
  2-Phospho-D-glycerate <=> Phosphoenolpyruvate. 2-Phospho-D-glycerate <=> Phosphoenolpyruvate + H2O (R00658, EC 4.2.1.11). Catalysed by enolase 1/2/3: E5E97_08675.
  2-Phospho-D-glycerate <=> 3-Phospho-D-glycerate (R01518, EC 5.4.2.12). Catalysed by 2,3-bisphosphoglycerate-independent phosphoglycerate mutase: gpmM (E5E97_05690).
  Ammonia <=> Carbamoyl phosphate. ATP + Ammonia + HCO3- <=> ADP + Carbamoyl phosphate + H2O (R00150, EC 2.7.2.2). Catalysed by carbamate kinase: arcC (E5E97_03230), arcC (E5E97_16805).
  Ammonia <=> L-Glutamine. L-Glutamine + H2O <=> L-Glutamate + Ammonia (R00256, EC 3.5.1.2, 6.3.5.5). Catalysed by glutaminase: glsB (E5E97_23360); carbamoyl-phosphate synthase large subunit: carB; carbamoyl-phosphate synthase small subunit: carA.
  L-Proline <=> (S)-1-Pyrroline-5-carboxylate. L-Proline + NAD+ <=> (S)-1-Pyrroline-5-carboxylate + NADH + H+ (R01248, EC 1.5.1.2). Catalysed by pyrroline-5-carboxylate reductase: E5E97_00745.
  L-Proline <=> (S)-1-Pyrroline-5-carboxylate. L-Proline + NADP+ <=> (S)-1-Pyrroline-5-carboxylate + NADPH + H+ (R01251, EC 1.5.1.2). Catalysed by pyrroline-5-carboxylate reductase: E5E97_00745.
  L-Proline <=> (S)-1-Pyrroline-5-carboxylate. L-Proline + Quinone <=> (S)-1-Pyrroline-5-carboxylate + Hydroquinone (R01253, EC 1.5.5.2). Catalysed by RHH-type transcriptional regulator, proline utilization regulon repressor / proline dehydrogenase / delta 1-pyrroline-5-carboxylate dehydrogenase: putA (E5E97_08450).
  ATP + Glycerol <=> ADP + sn-Glycerol 3-phosphate (R00847, EC 2.7.1.30). Catalysed by glycerol kinase: glpK (E5E97_13360).
  Links Glycerol and Glycerone. Glycerol + NAD+ <=> Glycerone + NADH + H+ (R01034, EC 1.1.1.6). Catalysed by glycerol dehydrogenase: E5E97_02785, E5E97_15370.
  Links Triacylglycerol and 1,2-Diacyl-sn-glycerol. Triacylglycerol + H2O <=> 1,2-Diacyl-sn-glycerol + Fatty acid (R02250, EC 3.1.1.3). Catalysed by triacylglycerol lipase: E5E97_06835.
  CDP-diacylglycerol <=> Phosphatidylserine. CDP-diacylglycerol + L-Serine <=> CMP + Phosphatidylserine (R01800, EC 2.7.8.8). Catalysed by CDP-diacylglycerol---serine O-phosphatidyltransferase: pssA (E5E97_05650).
  Phosphatidylserine <=> Phosphatidylethanolamine. Phosphatidylserine <=> Phosphatidylethanolamine + CO2 (R02055, EC 4.1.1.65). Catalysed by phosphatidylserine decarboxylase: E5E97_03185, psd (E5E97_23260).
  Phosphatidate <=> CDP-diacylglycerol. CTP + Phosphatidate <=> Diphosphate + CDP-diacylglycerol (R01799, EC 2.7.7.41). Catalysed by phosphatidate cytidylyltransferase: E5E97_10525.
  Phosphatidate <=> 1-Acyl-sn-glycerol 3-phosphate. Phosphatidate + CoA <=> 1-Acyl-sn-glycerol 3-phosphate + Acyl-CoA (R02241, EC 2.3.1.51). Catalysed by 1-acyl-sn-glycerol-3-phosphate acyltransferase: E5E97_01435.
  1,2-Diacyl-sn-glycerol <=> Phosphatidate. ATP + 1,2-Diacyl-sn-glycerol <=> ADP + Phosphatidate (R02240, EC 2.7.1.107). Catalysed by diacylglycerol kinase (ATP): E5E97_18995.
  Links Triacylglycerol and 1,2-Diacyl-sn-glycerol. Triacylglycerol + CoA <=> 1,2-Diacyl-sn-glycerol + Acyl-CoA (R02251, EC 2.3.1.20). Catalysed by wax synthase / diacylglycerol O-acyltransferase: E5E97_16290.
  ADP <=> ATP. ATP + NDP <=> ADP + Nucleoside triphosphate (R00331, EC 2.7.4.6). Catalysed by nucleoside-diphosphate kinase: E5E97_13995.
  L-Glutamate 5-semialdehyde <=> L-Glutamyl 5-phosphate. L-Glutamate 5-semialdehyde + Orthophosphate + NADP+ <=> L-Glutamyl 5-phosphate + NADPH + H+ (R03313, EC 1.2.1.41). Catalysed by glutamate-5-semialdehyde dehydrogenase: E5E97_23055.
